mevalonate pathway II (archaea) in an organism or community that the file does not name
Subsystem of Clostridium_sp_M62 (aitorres2/Analysis-of-Metabolic-Interactions-in-a-Synthetic-Consortium-Including-Butyrogenic-Gut-Microbes), a genome-scale metabolic model of an organism or community that the file does not name. It holds 5 reactions and 2 genes.

reaction | equation | compartment | EC | gene rule | PMID
Acetyl-CoA:acetyl-CoA C-acetyltransferase | 2 Acetyl-CoA ⇌ CoA + Acetoacetyl-CoA | cytosol | 2.3.1.16, 2.3.1.9 | contig_34_83763_82588 | -
Isopentenyl-diphosphate delta3-delta2-isomerase | Isopentenyldiphosphate ⇌ DMAPP | cytosol | 5.3.3.2 | - | -
butanoyl-CoA:acetyl-CoA C-butanoyltransferase | Acetyl-CoA + Butyryl-CoA ⇌ CoA + 3-Oxohexanoyl-CoA | cytosol | 2.3.1.9, 2.3.1.16 | contig_34_83769_82594 | -
(R)-Mevalonate:NADP+ oxidoreductase (CoA acylating) | 2 H+ + 2 NADPH + HMG-CoA → 2 NADP + CoA + Mevalonic acid | cytosol | 1.1.1.34 | contig_34_83769_82594 | -
Isopentenyl phosphate isomerase | Isopentenyl phosphate ⇌ DMAP | cytosol | 5.3.3.2 | - | -